A KEGG organism pathway
Organism: Mycobacterium intracellulare subsp. intracellulare (Prokaryotes > Bacteria > Actinomycetota > Mycobacterium) (part 7 of 9)
Genes are placed on KEGG's reference pathway by orthology. The organism may not use every step.

[Further reactions]
  Lanosterol <=> 4,4-Dimethyl-5alpha-cholesta-8,14,24-trien-3beta-ol. Lanosterol + 6 Reduced ferredoxin + 6 H+ + 3 Oxygen <=> 4,4-Dimethyl-5alpha-cholesta-8,14,24-trien-3beta-ol + Formate + 6 Oxidized ferredoxin + 4 H2O (R12323, EC 1.14.15.36). Catalysed by sterol 14alpha-demethylase: MIP_01081.
  Succinate semialdehyde <=> 2,4-Dihydroxyhept-2-enedioate. Succinate semialdehyde + Pyruvate <=> 2,4-Dihydroxyhept-2-enedioate (R01647, EC 4.1.2.52). Catalysed by 4-hydroxy-2-oxoheptanedioate aldolase: MIP_02720, MIP_07488.
  2-Hydroxy-2,4-pentadienoate <=> 2-Hydroxy-6-oxonona-2,4-diene-1,9-dioate. 2-Hydroxy-2,4-pentadienoate + Succinate <=> 2-Hydroxy-6-oxonona-2,4-diene-1,9-dioate + H2O (R02603, EC 3.7.1.14). Catalysed by 2-hydroxy-6-oxonona-2,4-dienedioate hydrolase: MIP_01268, MIP_01360.
  2-Hydroxy-2,4-pentadienoate <=> 2-Hydroxy-6-oxoocta-2,4,7-trienoate. 2-Hydroxy-6-oxoocta-2,4,7-trienoate + H2O <=> 2-Hydroxy-2,4-pentadienoate + Acrylic acid (R05362, EC 3.7.1.9). Catalysed by 2-hydroxymuconate-semialdehyde hydrolase: MIP_01280.
  2-Hydroxy-6-oxoocta-2,4,7-trienoate <=> 3-Vinylcatechol. 3-Vinylcatechol + Oxygen <=> 2-Hydroxy-6-oxoocta-2,4,7-trienoate (R05404, EC 1.13.11.2). Catalysed by catechol 2,3-dioxygenase: MIP_00172.
  2-Methylpropanoyl-CoA <=> 2-Methylprop-2-enoyl-CoA. 2-Methylpropanoyl-CoA + Acceptor <=> 2-Methylprop-2-enoyl-CoA + Reduced acceptor (R02661, EC 1.3.8.5, 1.3.8.7). Catalysed by acyl-CoA dehydrogenase: MIP_00040, MIP_00614, MIP_01327, MIP_01590, MIP_03695, MIP_05715, MIP_05851, MIP_05865, MIP_07118, MIP_07336, MIP_07526; short-chain 2-methylacyl-CoA dehydrogenase: MIP_02453.
  2-Methylprop-2-enoyl-CoA <=> (S)-3-Hydroxyisobutyryl-CoA. 2-Methylprop-2-enoyl-CoA + H2O <=> (S)-3-Hydroxyisobutyryl-CoA (R04224, EC 4.2.1.17). Catalysed by enoyl-CoA hydratase: MIP_01775, MIP_02461, MIP_04675, MIP_05653; 3-hydroxyacyl-CoA dehydrogenase / enoyl-CoA hydratase / 3-hydroxybutyryl-CoA epimerase: MIP_01435.
  (S)-3-Hydroxyisobutyrate <=> (S)-Methylmalonate semialdehyde. (S)-3-Hydroxyisobutyrate + NAD+ <=> (S)-Methylmalonate semialdehyde + NADH + H+ (R05066, EC 1.1.1.31). Catalysed by 3-hydroxyisobutyrate dehydrogenase: MIP_01344, MIP_06472.
  (S)-Methylmalonate semialdehyde <=> Propanoyl-CoA. (S)-Methylmalonate semialdehyde + CoA + NAD+ <=> Propanoyl-CoA + CO2 + NADH + H+ (R00935, EC 1.2.1.27). Catalysed by malonate-semialdehyde dehydrogenase (acetylating) / methylmalonate-semialdehyde dehydrogenase: MIP_06468.
  (S)-Methylmalonate semialdehyde <=> Methylmalonate. (S)-Methylmalonate semialdehyde + NAD+ + H2O <=> Methylmalonate + NADH + H+ (R03869, EC 1.2.1.3). Catalysed by aldehyde dehydrogenase (NAD+): MIP_00227, MIP_01087, MIP_01378, MIP_01892, MIP_01987, MIP_02362, MIP_02677, MIP_05100, MIP_07359, MIP_07531, MIP_07612.
  (S)-Methylmalonate semialdehyde <=> L-3-Aminoisobutanoate. L-3-Aminoisobutanoate + 2-Oxoglutarate <=> (S)-Methylmalonate semialdehyde + L-Glutamate (R04188, EC 2.6.1.22). Catalysed by 4-aminobutyrate aminotransferase / (S)-3-amino-2-methylpropionate transaminase / 5-aminovalerate transaminase: MIP_04971.
  2-Methylpropanoyl-CoA <=> [Dihydrolipoyllysine-residue (2-methylpropanoyl)transferase] S-(2-methylpropanoyl)dihydrolipoyllysine. 2-Methylpropanoyl-CoA + Enzyme N6-(dihydrolipoyl)lysine <=> CoA + [Dihydrolipoyllysine-residue (2-methylpropanoyl)transferase] S-(2-methylpropanoyl)dihydrolipoyllysine (R02662, EC 2.3.1.168). Catalysed by 2-oxoisovalerate dehydrogenase E2 component (dihydrolipoyl transacylase): MIP_02460.
  D-Phenylalanine <=> Phenylpyruvate. D-Phenylalanine + H2O + Quinone <=> Phenylpyruvate + Ammonia + Hydroquinone (R01374, EC 1.4.5.1). Catalysed by D-amino-acid dehydrogenase: MIP_02765.
  2-Phenylacetamide <=> Phenylacetic acid. 2-Phenylacetamide + H2O <=> Phenylacetic acid + Ammonia (R02540, EC 3.5.1.4). Catalysed by amidase: MIP_01058, MIP_02106, MIP_02836, MIP_05408.
  Phenylacetic acid <=> Phenylacetaldehyde. Phenylacetaldehyde + NAD+ + H2O <=> Phenylacetic acid + NADH + H+ (R02536, EC 1.2.1.39). Catalysed by phenylacetaldehyde dehydrogenase: MIP_03617.
  L-Phenylalanine <=> 2-Phenylacetamide. L-Phenylalanine + Oxygen <=> 2-Phenylacetamide + CO2 (R00698, EC 1.11.1.21). Catalysed by catalase-peroxidase: MIP_03589.
  4-Hydroxyphenylacetaldehyde <=> 4-Hydroxyphenylacetate. 4-Hydroxyphenylacetaldehyde + NAD+ + H2O <=> 4-Hydroxyphenylacetate + NADH + H+ (R02695, EC 1.2.1.39). Catalysed by phenylacetaldehyde dehydrogenase: MIP_03617.
  Mandelonitrile <=> Prunasin. Prunasin + H2O <=> Mandelonitrile + D-Glucose (R02558, EC 3.2.1.21). Catalysed by beta-glucosidase: MIP_07436.
  Prunasin <=> Amygdalin. Prunasin + D-Glucose <=> Amygdalin + H2O (R02985, EC 3.2.1.21). Catalysed by beta-glucosidase: MIP_07436.
  Quercetin <=> Isoquercitrin. Isoquercitrin + H2O <=> Quercetin + beta-D-Glucose (R13065, EC 3.2.1.21). Catalysed by beta-glucosidase: MIP_07436.
  4-Coumaryl alcohol <=> p-Hydroxyphenyl lignin (R04007, EC 1.11.1.21). Catalysed by catalase-peroxidase: MIP_03589.
  Coniferyl alcohol <=> Guaiacyl lignin (R02596, EC 1.11.1.21). Catalysed by catalase-peroxidase: MIP_03589.
  Sinapyl alcohol <=> Syringyl lignin (R03919, EC 1.11.1.21). Catalysed by catalase-peroxidase: MIP_03589.
  Itaconate <=> Itaconyl-CoA. ATP + Itaconate + CoA <=> ADP + Orthophosphate + Itaconyl-CoA (R02404, EC 6.2.1.5). Catalysed by succinyl-CoA synthetase alpha subunit: MIP_01567; succinyl-CoA synthetase beta subunit: MIP_01565.
  D-Fructose 6-phosphate <=> D-Fructose 1,6-bisphosphate. Diphosphate + D-Fructose 6-phosphate <=> Orthophosphate + D-Fructose 1,6-bisphosphate (R00764, EC 2.7.1.90). Catalysed by ATP-dependent phosphofructokinase / diphosphate-dependent phosphofructokinase: MIP_05570.
  GTP <=> GMP. GTP + H2O <=> GMP + Diphosphate (R00426, EC 3.6.1.9). Catalysed by nucleoside triphosphate diphosphatase: MIP_01718.
  GTP <=> Guanosine 3'-diphosphate 5'-triphosphate. ATP + GTP <=> AMP + Guanosine 3'-diphosphate 5'-triphosphate (R00429, EC 2.7.6.5). Catalysed by GTP diphosphokinase / guanosine-3',5'-bis(diphosphate) 3'-diphosphatase: MIP_04957.
  Guanosine 3'-diphosphate 5'-triphosphate <=> Guanosine 3',5'-bis(diphosphate). Guanosine 3'-diphosphate 5'-triphosphate + H2O <=> Guanosine 3',5'-bis(diphosphate) + Orthophosphate (R03409, EC 3.6.1.11, 3.6.1.40). Catalysed by exopolyphosphatase / guanosine-5'-triphosphate,3'-diphosphate pyrophosphatase: MIP_01727, MIP_06897.
  Guanosine 3',5'-bis(diphosphate) <=> GDP. Guanosine 3',5'-bis(diphosphate) + H2O <=> GDP + Diphosphate (R00336, EC 3.1.7.2). Catalysed by GTP diphosphokinase / guanosine-3',5'-bis(diphosphate) 3'-diphosphatase: MIP_04957.
  GDP <=> GTP. GTP + Pyruvate <=> GDP + Phosphoenolpyruvate (R00430, EC 2.7.1.40). Catalysed by pyruvate kinase: MIP_04451.
  GTP <=> 3',5'-Cyclic GMP. GTP <=> 3',5'-Cyclic GMP + Diphosphate (R00434, EC 4.6.1.1). Catalysed by adenylate cyclase: MIP_00157, MIP_00837, MIP_01811, MIP_02109, MIP_04436.
  Guanosine <=> Guanine. Guanosine + H2O <=> Guanine + D-Ribose (R01677, EC 3.2.2.1). Catalysed by purine nucleosidase: MIP_06341.
  Guanine <=> GMP. GMP + Diphosphate <=> Guanine + 5-Phospho-alpha-D-ribose 1-diphosphate (R01229, EC 2.4.2.8). Catalysed by hypoxanthine phosphoribosyltransferase: MIP_00856.
  Xanthosine <=> Xanthine. Xanthosine + H2O <=> Xanthine + D-Ribose (R02143, EC 3.2.2.1). Catalysed by purine nucleosidase: MIP_06341.
  Xanthine <=> Xanthosine 5'-phosphate. Xanthosine 5'-phosphate + Diphosphate <=> Xanthine + 5-Phospho-alpha-D-ribose 1-diphosphate (R02142, EC 2.4.2.8). Catalysed by hypoxanthine phosphoribosyltransferase: MIP_00856.
  Xanthosine <=> Xanthine. Xanthosine + Orthophosphate <=> Xanthine + alpha-D-Ribose 1-phosphate (R02297, EC 2.4.2.1). Catalysed by purine-nucleoside phosphorylase: MIP_06252.
  1,7-Dimethylxanthine <=> 5-Acetylamino-6-formylamino-3-methyluracil (R07940, EC 2.3.1.5). Catalysed by arylamine N-acetyltransferase: MIP_00946.
  dGTP <=> dGMP. dGTP + H2O <=> dGMP + Diphosphate (R01855, EC 3.6.1.-). Catalysed by XTP/dITP diphosphohydrolase: MIP_02238.
  dGTP <=> Deoxyguanosine. dGTP + H2O <=> Deoxyguanosine + Triphosphate (R01856, EC 3.1.5.1). Catalysed by dGTPase: MIP_02848.
  Deoxyguanosine <=> Guanine. Deoxyguanosine + Orthophosphate <=> Guanine + 2-Deoxy-D-ribose 1-phosphate (R01969, EC 2.4.2.1). Catalysed by purine-nucleoside phosphorylase: MIP_06252.
  Dihydrofolate <=> Folate. Dihydrofolate + NAD+ <=> Folate + NADH + H+ (R02235, EC 1.5.1.3). Catalysed by dihydrofolate reductase: MIP_05235.
  Folate <=> Tetrahydrofolate. Tetrahydrofolate + 2 NAD+ <=> Folate + 2 NADH + 2 H+ (R00937, EC 1.5.1.3). Catalysed by dihydrofolate reductase: MIP_05235.
  Folinic acid <=> 5,10-Methenyltetrahydrofolate. ATP + Folinic acid + H+ <=> ADP + Orthophosphate + 5,10-Methenyltetrahydrofolate (R02301, EC 6.3.3.2). Catalysed by 5-formyltetrahydrofolate cyclo-ligase: MIP_01607.
  Tetrahydrofolate <=> 10-Formyltetrahydrofolate. L-Methionyl-tRNA + 10-Formyltetrahydrofolate <=> Tetrahydrofolate + N-Formylmethionyl-tRNA (R03940, EC 2.1.2.9). Catalysed by methionyl-tRNA formyltransferase: MIP_04830.
  Tetrahydrofolate <=> 5,10-Methenyltetrahydrofolate. 5'-Phosphoribosylglycinamide + 5,10-Methenyltetrahydrofolate + H2O <=> 5'-Phosphoribosyl-N-formylglycinamide + Tetrahydrofolate (R04326, EC 2.1.2.2). Catalysed by phosphoribosylglycinamide formyltransferase 1: MIP_01573.
  Folate <=> Tetrahydrofolate. Tetrahydrofolate + 2 NADP+ <=> Folate + 2 NADPH + 2 H+ (R00940, EC 1.5.1.3). Catalysed by dihydrofolate reductase: MIP_05235.
  Dihydrofolate <=> Folate. Dihydrofolate + NADP+ <=> Folate + NADPH + H+ (R02236, EC 1.5.1.3). Catalysed by dihydrofolate reductase: MIP_05235.
  L-Methionine <=> Methanethiol. O-Acetyl-L-homoserine + Methanethiol <=> L-Methionine + Acetate (R00651, EC 2.5.1.49). Catalysed by O-acetylhomoserine (thiol)-lyase: MIP_06296.
  Thiosulfate <=> Sulfite. Thiosulfate + Cyanide ion <=> Sulfite + Thiocyanate (R01931, EC 2.8.1.1). Catalysed by thiosulfate/3-mercaptopyruvate sulfurtransferase: MIP_01168, MIP_02988, MIP_06204.
  Adenylyl sulfate <=> P1,P4-Bis(5'-adenosyl)tetraphosphate. Adenylyl sulfate + ATP <=> Sulfate + P1,P4-Bis(5'-adenosyl)tetraphosphate (R01618, EC 2.7.7.53). Catalysed by ATP adenylyltransferase: MIP_05006.
  AMP <=> Adenosine. ATP + Adenosine <=> ADP + AMP (R00185, EC 2.7.1.20). Catalysed by adenosine kinase: MIP_03168.
  Adenosine <=> Adenine. Adenosine + H2O <=> Adenine + D-Ribose (R01245, EC 3.2.2.1). Catalysed by purine nucleosidase: MIP_06341.
  Adenosine <=> Adenine. Adenosine + Orthophosphate <=> Adenine + alpha-D-Ribose 1-phosphate (R01561, EC 2.4.2.1). Catalysed by purine-nucleoside phosphorylase: MIP_06252; purine-nucleoside/S-methyl-5'-thioadenosine phosphorylase / adenosine deaminase: MIP_03232.
  AMP <=> Adenine. AMP + Diphosphate <=> Adenine + 5-Phospho-alpha-D-ribose 1-diphosphate (R00190, EC 2.4.2.7). Catalysed by adenine phosphoribosyltransferase: MIP_04959.
  P1,P4-Bis(5'-adenosyl)tetraphosphate <=> ADP. ADP + ATP <=> Orthophosphate + P1,P4-Bis(5'-adenosyl)tetraphosphate (R00126, EC 2.7.7.53). Catalysed by ATP adenylyltransferase: MIP_05006.
  ATP <=> AMP. ATP + H2O <=> AMP + Diphosphate (R00087, EC 3.6.1.9). Catalysed by nucleoside triphosphate diphosphatase: MIP_01718.
  ATP <=> 3',5'-Cyclic AMP. ATP <=> 3',5'-Cyclic AMP + Diphosphate (R00089, EC 4.6.1.1). Catalysed by adenylate cyclase: MIP_00157, MIP_00837, MIP_01811, MIP_02109, MIP_04436.
  dATP <=> dADP. dATP + Pyruvate <=> dADP + Phosphoenolpyruvate (R01138, EC 2.7.1.40). Catalysed by pyruvate kinase: MIP_04451.
  dADP <=> dAMP. ATP + dAMP <=> ADP + dADP (R01547, EC 2.7.4.3). Catalysed by adenylate kinase: MIP_06491.
  Deoxyadenosine <=> Deoxyinosine. Deoxyadenosine + H2O <=> Deoxyinosine + Ammonia (R02556, EC 3.5.4.4). Catalysed by adenosine deaminase: MIP_06267.
  Deoxyadenosine <=> Adenine. Deoxyadenosine + Orthophosphate <=> Adenine + 2-Deoxy-D-ribose 1-phosphate (R02557, EC 2.4.2.1). Catalysed by purine-nucleoside phosphorylase: MIP_06252.
  Methanesulfonic acid <=> Sulfite. Methanesulfonic acid + Reduced FMN + Oxygen <=> FMN + Sulfite + H2O + Formaldehyde (R10206, EC 1.14.14.34, 1.14.14.5). Catalysed by alkanesulfonate monooxygenase: MIP_04892, MIP_06857.
  Methanethiol <=> Dimethyl sulfide. S-Adenosyl-L-methionine + Methanethiol <=> S-Adenosyl-L-homocysteine + Dimethyl sulfide (R11546, EC 2.1.1.334). Catalysed by methanethiol S-methyltransferase: MIP_06116.
  Cob(I)yrinate a,c diamide <=> Adenosyl cobyrinate a,c diamide. Cob(I)yrinate a,c diamide + ATP <=> Adenosyl cobyrinate a,c diamide + Triphosphate (R05220, EC 2.5.1.17). Catalysed by cob(I)alamin adenosyltransferase: MIP_02196; cob(I)alamin adenosyltransferase: MIP_05315.
  1-(5'-Phosphoribosyl)-5-amino-4-imidazolecarboxamide <=> 5-Amino-4-imidazolecarboxyamide. 1-(5'-Phosphoribosyl)-5-amino-4-imidazolecarboxamide + Diphosphate <=> 5-Amino-4-imidazolecarboxyamide + 5-Phospho-alpha-D-ribose 1-diphosphate (R04378, EC 2.4.2.7). Catalysed by adenine phosphoribosyltransferase: MIP_04959.
  Inosine <=> Hypoxanthine. Inosine + H2O <=> Hypoxanthine + D-Ribose (R01770, EC 3.2.2.1). Catalysed by purine nucleosidase: MIP_06341.
  Hypoxanthine <=> Deoxyinosine. Deoxyinosine + Orthophosphate <=> Hypoxanthine + 2-Deoxy-D-ribose 1-phosphate (R02748, EC 2.4.2.1). Catalysed by purine-nucleoside phosphorylase: MIP_06252.
  IMP <=> Hypoxanthine. IMP + Diphosphate <=> Hypoxanthine + 5-Phospho-alpha-D-ribose 1-diphosphate (R01132, EC 2.4.2.8). Catalysed by hypoxanthine phosphoribosyltransferase: MIP_00856.
  IMP <=> GMP. IMP + Ammonia + NADP+ <=> GMP + NADPH + H+ (R01134, EC 1.7.1.7). Catalysed by GMP reductase: MIP_03950.
  Dimethylallyl diphosphate <=> tRNA containing 6-isopentenyladenosine. Dimethylallyl diphosphate + tRNA adenine <=> Diphosphate + tRNA containing 6-isopentenyladenosine (R01122, EC 2.5.1.75). Catalysed by tRNA dimethylallyltransferase: MIP_05189.
  3-Methyl-2-oxobutanoic acid <=> L-Valine. L-Valine + Pyruvate <=> 3-Methyl-2-oxobutanoic acid + L-Alanine (R01215, EC 2.6.1.66). Catalysed by alanine-synthesizing transaminase: MIP_07145.
  3-Methyl-2-oxobutanoic acid <=> [Dihydrolipoyllysine-residue (2-methylpropanoyl)transferase] S-(2-methylpropanoyl)dihydrolipoyllysine. 3-Methyl-2-oxobutanoic acid + Enzyme N6-(lipoyl)lysine <=> [Dihydrolipoyllysine-residue (2-methylpropanoyl)transferase] S-(2-methylpropanoyl)dihydrolipoyllysine + CO2 (R01701, EC 1.2.4.4). Catalysed by 2-oxoisovalerate dehydrogenase E1 component subunit alpha: MIP_02457; 2-oxoisovalerate dehydrogenase E1 component subunit beta: MIP_02459.
  2-Oxobutanoate <=> 2-(alpha-Hydroxypropyl)thiamine diphosphate. 2-Oxobutanoate + Thiamin diphosphate <=> 2-(alpha-Hydroxypropyl)thiamine diphosphate + CO2 (R10996, EC 1.2.4.4). Catalysed by 2-oxoisovalerate dehydrogenase E1 component subunit alpha: MIP_02457; 2-oxoisovalerate dehydrogenase E1 component subunit beta: MIP_02459.
  2-(alpha-Hydroxypropyl)thiamine diphosphate <=> Enzyme N6-(S-propyldihydrolipoyl)lysine. 2-(alpha-Hydroxypropyl)thiamine diphosphate + Enzyme N6-(lipoyl)lysine <=> Enzyme N6-(S-propyldihydrolipoyl)lysine + Thiamin diphosphate (R10997, EC 1.2.4.4). Catalysed by 2-oxoisovalerate dehydrogenase E1 component subunit alpha: MIP_02457; 2-oxoisovalerate dehydrogenase E1 component subunit beta: MIP_02459.
  (S)-3-Methyl-2-oxopentanoic acid <=> [Dihydrolipoyllysine-residue (2-methylpropanoyl)transferase] S-(2-methylbutanoyl)dihydrolipoyllysine. (S)-3-Methyl-2-oxopentanoic acid + Enzyme N6-(lipoyl)lysine <=> [Dihydrolipoyllysine-residue (2-methylpropanoyl)transferase] S-(2-methylbutanoyl)dihydrolipoyllysine + CO2 (R04225, EC 1.2.4.4). Catalysed by 2-oxoisovalerate dehydrogenase E1 component subunit alpha: MIP_02457; 2-oxoisovalerate dehydrogenase E1 component subunit beta: MIP_02459.
  (S)-2-Methylbutanoyl-CoA <=> [Dihydrolipoyllysine-residue (2-methylpropanoyl)transferase] S-(2-methylbutanoyl)dihydrolipoyllysine. (S)-2-Methylbutanoyl-CoA + Enzyme N6-(dihydrolipoyl)lysine <=> CoA + [Dihydrolipoyllysine-residue (2-methylpropanoyl)transferase] S-(2-methylbutanoyl)dihydrolipoyllysine (R03174, EC 2.3.1.168). Catalysed by 2-oxoisovalerate dehydrogenase E2 component (dihydrolipoyl transacylase): MIP_02460.
  D-Fructose <=> D-Fructose 6-phosphate. ATP + D-Fructose <=> ADP + D-Fructose 6-phosphate (R00760, EC 2.7.1.4). Catalysed by fructokinase: MIP_01542.
  D-Fructose 1-phosphate <=> Glycerone phosphate. D-Fructose 1-phosphate <=> Glycerone phosphate + D-Glyceraldehyde (R02568, EC 4.1.2.13). Catalysed by fructose-bisphosphate aldolase, class I: MIP_07730; fructose-bisphosphate aldolase, class II: MIP_07103.
  alpha-D-Glucose <=> beta-D-Glucose (R01602, EC 5.1.3.3). Catalysed by aldose 1-epimerase: MIP_07123.
  beta-D-Glucose <=> beta-D-Glucose 6-phosphate. ATP + beta-D-Glucose <=> ADP + beta-D-Glucose 6-phosphate (R01600, EC 2.7.1.2). Catalysed by glucokinase: MIP_06684.
  beta-D-Glucose <=> beta-D-Glucose 6-phosphate. Polyphosphate + beta-D-Glucose <=> Polyphosphate + beta-D-Glucose 6-phosphate (R02187, EC 2.7.1.63). Catalysed by polyphosphate glucokinase: MIP_05157.
  CTP <=> CMP. CTP + H2O <=> CMP + Diphosphate (R00515, EC 3.6.1.9, 3.6.1.-). Catalysed by nucleoside triphosphate diphosphatase: MIP_01718; nucleoside triphosphate pyrophosphatase: MIP_06203.
  Cytidine <=> Uridine. Cytidine + H2O <=> Uridine + Ammonia (R01878, EC 3.5.4.5). Catalysed by cytidine deaminase: MIP_06270.
  Uracil <=> Cytosine. Cytosine + H2O <=> Uracil + Ammonia (R00974, EC 3.5.4.1). Catalysed by cytosine/creatinine deaminase: MIP_03073.
  CDP <=> CMP. ATP + CMP <=> ADP + CDP (R00512, EC 2.7.4.25). Catalysed by CMP/dCMP kinase: MIP_04274.
  dCTP <=> dUTP. dCTP + H2O <=> dUTP + Ammonia (R02325, EC 3.5.4.13). Catalysed by dCTP deaminase: MIP_07160.
  dUDP <=> dUMP. ATP + dUMP <=> ADP + dUDP (R02098, EC 2.7.4.9). Catalysed by dTMP kinase: MIP_06129.
  D-Proline <=> 1-Pyrroline-2-carboxylate. D-Proline + Oxygen <=> 1-Pyrroline-2-carboxylate + Hydrogen peroxide (R02894, EC 1.4.3.3). Catalysed by D-amino-acid oxidase: MIP_03675.
  L-Serine <=> L-Cysteine. L-Serine + Hydrogen sulfide <=> L-Cysteine + H2O (R00891, EC 4.2.1.22). Catalysed by cystathionine beta-synthase: MIP_01784.
  L-Serine <=> 5,10-Methylenetetrahydromethanopterin. L-Serine + 5,6,7,8-Tetrahydromethanopterin <=> 5,10-Methylenetetrahydromethanopterin + Glycine + H2O (R09099, EC 2.1.2.1). Catalysed by glycine hydroxymethyltransferase: MIP_01805.
  Chitobiose <=> N-Acetyl-D-glucosamine. Chitobiose + H2O <=> 2 N-Acetyl-D-glucosamine (R00022, EC 3.2.1.52). Catalysed by beta-N-acetylhexosaminidase: MIP_07308.
  Uroporphyrinogen I <=> Coproporphyrinogen I. Uroporphyrinogen I <=> Coproporphyrinogen I + 4 CO2 (R04972, EC 4.1.1.37). Catalysed by uroporphyrinogen decarboxylase: MIP_05126.
  Protoporphyrin <=> Magnesium protoporphyrin. ATP + Protoporphyrin + Magnesium cation + H2O <=> ADP + Orthophosphate + Magnesium protoporphyrin + 2 H+ (R03877, EC 6.6.1.1). Catalysed by magnesium chelatase subunit D: MIP_05317; magnesium chelatase subunit I: MIP_01578.
  Heme <=> Heme O. Heme + H2O + trans,trans-Farnesyl diphosphate <=> Heme O + Diphosphate (R07411, EC 2.5.1.141). Catalysed by heme o synthase: MIP_04769.
  Heme O <=> Heme A. Heme O + H2O + 2 Acceptor <=> Heme A + 2 Reduced acceptor (R07412, EC 1.17.99.9). Catalysed by heme a synthase: MIP_04766.
  Hydroxyproline <=> L-1-Pyrroline-3-hydroxy-5-carboxylate. Hydroxyproline + NAD+ <=> L-1-Pyrroline-3-hydroxy-5-carboxylate + NADH + H+ (R03291, EC 1.5.1.2). Catalysed by pyrroline-5-carboxylate reductase: MIP_06890.
  Hydroxyproline <=> L-1-Pyrroline-3-hydroxy-5-carboxylate. Hydroxyproline + NADP+ <=> L-1-Pyrroline-3-hydroxy-5-carboxylate + NADPH + H+ (R03293, EC 1.5.1.2). Catalysed by pyrroline-5-carboxylate reductase: MIP_06890.
  alpha-D-Ribose 1-phosphate <=> D-Ribose 5-phosphate (R01057, EC 5.4.2.2). Catalysed by phosphoglucomutase: MIP_05759.
  UMP <=> UTP. UTP + H2O <=> UMP + Diphosphate (R00662, EC 3.6.1.9, 3.6.1.-). Catalysed by nucleoside triphosphate diphosphatase: MIP_01718; nucleoside triphosphate pyrophosphatase: MIP_06203.
  UMP <=> Uracil. UMP + Diphosphate <=> Uracil + 5-Phospho-alpha-D-ribose 1-diphosphate (R00966, EC 2.4.2.9). Catalysed by pyrimidine operon attenuation protein / uracil phosphoribosyltransferase: MIP_04862.
  Thiamin diphosphate <=> Thiamin monophosphate. Thiamin diphosphate + H2O <=> Thiamin monophosphate + Orthophosphate (R00615, EC 3.6.1.-). Catalysed by ribosome biogenesis GTPase / thiamine phosphate phosphatase: MIP_06101.
  Thiamin diphosphate <=> Thiamin triphosphate. Thiamin diphosphate + ADP <=> Thiamin triphosphate + AMP (R11319, EC 2.7.4.3). Catalysed by adenylate kinase: MIP_06491.
  Inositol 1-phosphate <=> myo-Inositol. Inositol 1-phosphate + H2O <=> myo-Inositol + Orthophosphate (R01185, EC 3.1.3.25). Catalysed by myo-inositol-1(or 4)-monophosphatase: MIP_04468, MIP_05155, MIP_06638.
  1-Phosphatidyl-D-myo-inositol <=> Phosphatidyl-myo-inositol monomannoside. GDP-D-mannose + 1-Phosphatidyl-D-myo-inositol <=> GDP + Phosphatidyl-myo-inositol monomannoside (R12038, EC 2.4.1.345). Catalysed by phosphatidyl-myo-inositol alpha-mannosyltransferase: MIP_05001.
  Phosphatidyl-myo-inositol monomannoside <=> Triacylated phosphatidyl-myo-inositol monomannoside. Acyl-CoA + Phosphatidyl-myo-inositol monomannoside <=> CoA + Triacylated phosphatidyl-myo-inositol monomannoside (R12039, EC 2.3.1.265). Catalysed by phosphatidylinositol dimannoside acyltransferase: MIP_05002.
  Triacylated phosphatidyl-myo-inositol monomannoside <=> Triacylated phosphatidyl-myo-inositol dimannoside. GDP-D-mannose + Triacylated phosphatidyl-myo-inositol monomannoside <=> GDP + Triacylated phosphatidyl-myo-inositol dimannoside (R12041, EC 2.4.1.346). Catalysed by phosphatidyl-myo-inositol dimannoside synthase: MIP_03188.
  Triacylated phosphatidyl-myo-inositol dimannoside <=> Triacylated phosphatidyl-myo-inositol trimannoside. GDP-D-mannose + Triacylated phosphatidyl-myo-inositol dimannoside <=> GDP + Triacylated phosphatidyl-myo-inositol trimannoside (R11994, EC 2.4.1.-). Catalysed by alpha-1,6-mannosyltransferase: MIP_02990.
  Phosphatidyl-myo-inositol monomannoside <=> Phosphatidyl-myo-inositol dimannoside. GDP-D-mannose + Phosphatidyl-myo-inositol monomannoside <=> GDP + Phosphatidyl-myo-inositol dimannoside (R12040, EC 2.4.1.346). Catalysed by phosphatidyl-myo-inositol dimannoside synthase: MIP_03188.
  Phosphatidyl-myo-inositol dimannoside <=> Triacylated phosphatidyl-myo-inositol dimannoside. Acyl-CoA + Phosphatidyl-myo-inositol dimannoside <=> CoA + Triacylated phosphatidyl-myo-inositol dimannoside (R12042, EC 2.3.1.265). Catalysed by phosphatidylinositol dimannoside acyltransferase: MIP_05002.
  Menaquinone <=> Menaquinol. Menaquinone + H+ + NADH <=> Menaquinol + NAD+ (R02964, EC 1.6.5.2). Catalysed by NAD(P)H dehydrogenase (quinone): MIP_05551; NAD(P)H dehydrogenase (quinone): MIP_00151.
  2-Polyprenyl-6-methoxy-1,4-benzoquinone <=> 2-Polyprenyl-3-methyl-6-methoxy-1,4-benzoquinone. 2-Polyprenyl-6-methoxy-1,4-benzoquinone + S-Adenosyl-L-methionine <=> 2-Polyprenyl-3-methyl-6-methoxy-1,4-benzoquinone + S-Adenosyl-L-homocysteine (R08774). Catalysed by demethylmenaquinone methyltransferase / 2-methoxy-6-polyprenyl-1,4-benzoquinol methylase: MIP_06787.
  Links Ubiquinol and Ubiquinone. 2 Ubiquinol + Oxygen + 4 H+ <=> 2 Ubiquinone + 2 H2O + 4 H+ (R11325, EC 7.1.1.7). Catalysed by cytochrome bd ubiquinol oxidase subunit I: MIP_04440; cytochrome bd ubiquinol oxidase subunit II: MIP_04441.
  L-Homocysteine <=> L-Methionine. S-Methyl-L-methionine + L-Homocysteine <=> 2 L-Methionine (R11063, EC 2.1.1.10). Catalysed by homocysteine S-methyltransferase: MIP_02507.
  meso-2,6-Diaminoheptanedioate <=> UDP-N-acetylmuramoyl-L-alanyl-gamma-D-glutamyl-meso-2,6-diaminopimelate. ATP + UDP-N-acetylmuramoyl-L-alanyl-D-glutamate + meso-2,6-Diaminoheptanedioate <=> ADP + Orthophosphate + UDP-N-acetylmuramoyl-L-alanyl-gamma-D-glutamyl-meso-2,6-diaminopimelate (R02788, EC 6.3.2.13). Catalysed by UDP-N-acetylmuramoyl-L-alanyl-D-glutamate--2,6-diaminopimelate ligase: MIP_03219.
  UDP-N-acetylmuramoyl-L-alanyl-gamma-D-glutamyl-meso-2,6-diaminopimelate <=> UDP-N-acetylmuramoyl-L-alanyl-D-glutamyl-6-carboxy-L-lysyl-D-alanyl-D-alanine. ATP + UDP-N-acetylmuramoyl-L-alanyl-gamma-D-glutamyl-meso-2,6-diaminopimelate + D-Alanyl-D-alanine <=> ADP + Orthophosphate + UDP-N-acetylmuramoyl-L-alanyl-D-glutamyl-6-carboxy-L-lysyl-D-alanyl-D-alanine (R04617, EC 6.3.2.10). Catalysed by UDP-N-acetylmuramoyl-tripeptide--D-alanyl-D-alanine ligase: MIP_03221.
  UDP-N-acetylmuramoyl-L-alanyl-D-glutamyl-6-carboxy-L-lysyl-D-alanyl-D-alanine <=> Undecaprenyl-diphospho-N-acetylmuramoyl-L-alanyl-D-glutamyl-meso-2,6-diaminopimeloyl-D-alanyl-D-alanine. UDP-N-acetylmuramoyl-L-alanyl-D-glutamyl-6-carboxy-L-lysyl-D-alanyl-D-alanine + di-trans,poly-cis-Undecaprenyl phosphate <=> UMP + Undecaprenyl-diphospho-N-acetylmuramoyl-L-alanyl-D-glutamyl-meso-2,6-diaminopimeloyl-D-alanyl-D-alanine (R05630, EC 2.7.8.13). Catalysed by phospho-N-acetylmuramoyl-pentapeptide-transferase: MIP_03222.
  Undecaprenyl-diphospho-N-acetylmuramoyl-L-alanyl-D-glutamyl-meso-2,6-diaminopimeloyl-D-alanyl-D-alanine <=> Undecaprenyl-diphospho-N-acetylmuramoyl-(N-acetylglucosamine)-L-alanyl-D-glutamyl-meso-2,6-diaminopimeloyl-D-alanyl-D-alanine. Undecaprenyl-diphospho-N-acetylmuramoyl-L-alanyl-D-glutamyl-meso-2,6-diaminopimeloyl-D-alanyl-D-alanine + UDP-N-acetyl-alpha-D-glucosamine <=> Undecaprenyl-diphospho-N-acetylmuramoyl-(N-acetylglucosamine)-L-alanyl-D-glutamyl-meso-2,6-diaminopimeloyl-D-alanyl-D-alanine + UDP (R05032, EC 2.4.1.227). Catalysed by UDP-N-acetylglucosamine--N-acetylmuramyl-(pentapeptide) pyrophosphoryl-undecaprenol N-acetylglucosamine transferase: MIP_03227.
  UDP-glucose <=> D-Glucose 1-phosphate. UDP-glucose + H2O <=> UMP + D-Glucose 1-phosphate (R00287, EC 3.6.1.9). Catalysed by nucleoside triphosphate diphosphatase: MIP_01718.
  Sucrose <=> D-Glucose + D-Fructose. Sucrose + H2O <=> D-Fructose + D-Glucose (R00801, EC 3.2.1.20). Catalysed by alpha-glucosidase: MIP_02485.
  alpha,alpha-Trehalose <=> D-Glucose. alpha,alpha-Trehalose + H2O <=> 2 D-Glucose (R00010, EC 3.2.1.28). Catalysed by alpha,alpha-trehalase: MIP_02605.
  UDP-glucose <=> alpha,alpha'-Trehalose 6-phosphate. UDP-glucose + alpha-D-Glucose 6-phosphate <=> UDP + alpha,alpha'-Trehalose 6-phosphate (R02737, EC 2.4.1.15). Catalysed by trehalose 6-phosphate synthase: MIP_01044.
  alpha,alpha'-Trehalose 6-phosphate <=> alpha,alpha-Trehalose. alpha,alpha'-Trehalose 6-phosphate + H2O <=> alpha,alpha-Trehalose + Orthophosphate (R02778, EC 3.1.3.12). Catalysed by trehalose 6-phosphate phosphatase: MIP_06333.
  Cellobiose <=> D-Glucose. Cellobiose + H2O <=> 2 D-Glucose (R00306, EC 3.2.1.21). Catalysed by beta-glucosidase: MIP_07436.
  Cellulose <=> Cellodextrin. Cellulose + H2O <=> Cellulose + Cellodextrin (R11307, EC 3.2.1.4). Catalysed by endoglucanase: MIP_00633.
  Cellodextrin <=> Cellobiose. Cellodextrin + (n-2) H2O <=> (n-2) D-Glucose + Cellobiose (R02887, EC 3.2.1.21). Catalysed by beta-glucosidase: MIP_07436.
  Cellodextrin <=> Cellobiose (R11308, EC 3.2.1.4). Catalysed by endoglucanase: MIP_00633.
  beta-D-Glucoside <=> D-Glucose. beta-D-Glucoside + H2O <=> D-Glucose + ROH (R03527, EC 3.2.1.21). Catalysed by beta-glucosidase: MIP_07436.
  D-Glucuronolactone <=> D-Glucarate. D-Glucuronolactone + NAD+ + 2 H2O <=> D-Glucarate + NADH + H+ (R02957, EC 1.2.1.3). Catalysed by aldehyde dehydrogenase (NAD+): MIP_00227, MIP_01087, MIP_01378, MIP_01892, MIP_01987, MIP_02362, MIP_02677, MIP_05100, MIP_07359, MIP_07531, MIP_07612.
  O-Succinyl-L-homoserine <=> 2-Oxobutanoate. O-Succinyl-L-homoserine + H2O <=> 2-Oxobutanoate + Succinate + Ammonia (R00999, EC 2.5.1.48). Catalysed by cystathionine gamma-synthase: MIP_01788.

Name of this pathway: Metabolic pathways - Mycobacterium intracellulare subsp. intracellulare
KEGG pathway mid01100
